Biotin metabolism - Staphylococcus aureus subsp. aureus ST228/18341 (MRSA)
KEGG pathway saux00780
Organism: Staphylococcus aureus subsp. aureus ST228/18341 (MRSA) (Prokaryotes > Bacteria > Bacilli > Staphylococcus)
Derived from the reference map by orthology, which does not show that the pathway is active here.
Class: Metabolism > Metabolism of cofactors and vitamins

Biotin (vitamin H or vitamin B7) is the essential cofactor of biotin-dependent carboxylases, such as pyruvate carboxylase and acetyl-CoA carboxylase. Mammals cannot synthesize biotin, while in bacteria, fungi, and plants it is synthesized from pimelate thioester through different pathways. In E. coli and many organisms, pimelate thioester is derived from malonyl-ACP. The pathway starts with the methylation to malonyl-ACP methyl ester, followed by the fatty acid chain elongation cycle to form pimeloyl-ACP methyl ester, which is then demethylated to form pimeloyl-ACP. Pimeloyl-ACP is converted to biotin through the final four steps in the biotin bicyclic ring assembly, which are conserved among biotin-producing organisms. In B. subtilis, biotin is derived from pimeloyl-ACP formed by oxidative cleavage of long-chain acyl-ACPs. Some bacteria synthesize biotin from pimeloyl-CoA derived from pimelate. Biotin is covalently attached to biotin-dependent carboxylase by biotin protein ligase, also known as holocarboxylase synthase in mammals, to form an active holocarboxylase. After degradation of the biotinylated carboxylase into biocytin, it is further degraded by biotinidase to release free biotin, which is recycled in holocarboxylase synthesis. Biotin is catabolized by beta-oxidation of the valeric acid side chain or oxidation of sulfur in the heterocyclic ring.

Biotin biosynthesis, pimeloyl-ACP/CoA => biotin (module M00123, complete in this genome):
(1) Pimeloyl-[acyl-carrier protein] => 8-Amino-7-oxononanoate. Pimeloyl-[acyl-carrier protein] + L-Alanine <=> 8-Amino-7-oxononanoate + Acyl-carrier protein + CO2 (R10124, EC 2.3.1.47). Catalysed by 8-amino-7-oxononanoate synthase: SAI6T6_1017930.
(2) New starting compound: Pimeloyl-CoA => 8-Amino-7-oxononanoate. Pimeloyl-CoA + L-Alanine <=> 8-Amino-7-oxononanoate + CoA + CO2 (R03210, EC 2.3.1.47). Catalysed by 8-amino-7-oxononanoate synthase: SAI6T6_1017930.
(3) 8-Amino-7-oxononanoate => 7,8-Diaminononanoate. S-Adenosyl-L-methionine + 8-Amino-7-oxononanoate <=> S-Adenosyl-4-methylthio-2-oxobutanoate + 7,8-Diaminononanoate (R03231, EC 2.6.1.62). Catalysed by adenosylmethionine---8-amino-7-oxononanoate aminotransferase: bioA (SAI6T6_1017950).
(4) 7,8-Diaminononanoate => Dethiobiotin. ATP + 7,8-Diaminononanoate + CO2 <=> ADP + Orthophosphate + Dethiobiotin (R03182, EC 6.3.3.3). Catalysed by dethiobiotin synthetase: bioD (SAI6T6_1017960).
(5) Dethiobiotin => Biotin. Dethiobiotin + Sulfur donor + 2 S-Adenosyl-L-methionine + 2 e- + 2 H+ <=> Biotin + 2 L-Methionine + 2 5'-Deoxyadenosine (R01078, EC 2.8.1.6). Catalysed by biotin synthase: bioB (SAI6T6_1017940).

Pimeloyl-ACP biosynthesis, BioC-BioH pathway, malonyl-ACP => pimeloyl-ACP (module M00572, partly present):
(1) Malonyl-[acyl-carrier protein] => Malonyl-[acp] methyl ester. Reaction R09543. No gene is listed for this step.
(2) Malonyl-[acp] methyl ester => 3-Ketoglutaryl-[acp] methyl ester. Malonyl-[acp] methyl ester + Malonyl-[acyl-carrier protein] <=> 3-Ketoglutaryl-[acp] methyl ester + CO2 + Acyl-carrier protein (R10115, EC 2.3.1.179). Catalysed by 3-oxoacyl-[acyl-carrier-protein] synthase II: fabF (SAI6T6_1006880).
(3) 3-Ketoglutaryl-[acp] methyl ester => 3-Hydroxyglutaryl-[acp] methyl ester. 3-Ketoglutaryl-[acp] methyl ester + NADPH + H+ <=> 3-Hydroxyglutaryl-[acp] methyl ester + NADP+ (R10116, EC 1.1.1.100). Catalysed by 3-oxoacyl-[acyl-carrier protein] reductase: fabG (SAI6T6_1008760), SAI6T6_1009180.
(4) 3-Hydroxyglutaryl-[acp] methyl ester => Enoylglutaryl-[acp] methyl ester. Reaction R10117. No gene is listed for this step.
(5) Enoylglutaryl-[acp] methyl ester => Glutaryl-[acp] methyl ester. Enoylglutaryl-[acp] methyl ester + NADPH + H+ <=> Glutaryl-[acp] methyl ester + NADP+ (R10118, EC 1.3.1.10). Catalysed by enoyl-[acyl-carrier protein] reductase I: fabI (SAI6T6_1007110).
(6) Glutaryl-[acp] methyl ester => 3-Ketopimeloyl-[acp] methyl ester. Glutaryl-[acp] methyl ester + Malonyl-[acyl-carrier protein] <=> 3-Ketopimeloyl-[acp] methyl ester + CO2 + Acyl-carrier protein (R10119, EC 2.3.1.179). Catalysed by 3-oxoacyl-[acyl-carrier-protein] synthase II: fabF.
(7) 3-Ketopimeloyl-[acp] methyl ester => 3-Hydroxypimeloyl-[acp] methyl ester. 3-Ketopimeloyl-[acp] methyl ester + NADPH + H+ <=> 3-Hydroxypimeloyl-[acp] methyl ester + NADP+ (R10120, EC 1.1.1.100). Catalysed by 3-oxoacyl-[acyl-carrier protein] reductase: fabG, SAI6T6_1009180.
(8) 3-Hydroxypimeloyl-[acp] methyl ester => Enoylpimeloyl-[acp] methyl ester. Reaction R10121. No gene is listed for this step.
(9) Enoylpimeloyl-[acp] methyl ester => Pimeloyl-[acyl-carrier protein] methyl ester. Enoylpimeloyl-[acp] methyl ester + NADPH + H+ <=> Pimeloyl-[acyl-carrier protein] methyl ester + NADP+ (R10122, EC 1.3.1.10). Catalysed by enoyl-[acyl-carrier protein] reductase I: fabI.
(10) Pimeloyl-[acyl-carrier protein] methyl ester => Pimeloyl-[acyl-carrier protein]. Reaction R09725. No gene is listed for this step.

Further reactions:
- Pimelate => Pimeloyl-CoA. ATP + Pimelate + CoA <=> AMP + Diphosphate + Pimeloyl-CoA (R03209, EC 6.2.1.14). Catalysed by 6-carboxyhexanoate--CoA ligase: bioW (SAI6T6_1017920).
- 8-Amino-7-(carboxyamino)nonanoate => Dethiobiotin. 8-Amino-7-(carboxyamino)nonanoate + ATP <=> Dethiobiotin + ADP + Orthophosphate (R12934, EC 6.3.3.3). Catalysed by dethiobiotin synthetase: bioD.
- Biotin => Biotinyl-5'-AMP. ATP + Biotin <=> Diphosphate + Biotinyl-5'-AMP (R01074, EC 6.3.4.15). Catalysed by BirA family transcriptional regulator, biotin operon repressor / biotin---[acetyl-CoA-carboxylase] ligase: SAI6T6_1010490.
- Biotinyl-5'-AMP => Holo-[carboxylase]. Biotinyl-5'-AMP + Apo-[carboxylase] <=> AMP + Holo-[carboxylase] (R05145, EC 6.3.4.15). Catalysed by BirA family transcriptional regulator, biotin operon repressor / biotin---[acetyl-CoA-carboxylase] ligase: SAI6T6_1010490.

Modules complete in this genome:
- Biotin biosynthesis, pimeloyl-ACP/CoA => biotin (M00123)
- Biotin biosynthesis, BioW pathway, pimelate => pimeloyl-CoA => biotin (M00577)
